One subsystem of Path2Models BMID000000142101, a genome-scale metabolic model of Chlamydia psittaci 01DC11: 1 reaction and 1 gene.
The model assigns no subsystems; reactions are grouped by the KEGG pathway of their KEGG reaction, so a group may be only a fragment of its pathway. Arrows are two-way because the pipeline did not curate directions.

1. delta2-isopentenyl-diphosphate:tRNA isopentenyltransferase, EC 2.5.1.75, 2.5.1.8
   Dimethylallyl diphosphate + polynucleotide ⇌ diphosphate(3-) + tRNA containing 6-isopentenyladenosine  (intracellular)
   Genes: CPS0A_0924

Subsystem: Zeatin biosynthesis